# Carbon fixation in photosynthetic organisms - Yersinia pseudotuberculosis 1
KEGG pathway ypc00710
Organism: Yersinia pseudotuberculosis 1 (Prokaryotes > Bacteria > Enterobacteria > Yersinia)
Derived from the reference map by orthology, which does not show that the pathway is active here.
Class: Metabolism > Energy metabolism

[CAM (Crassulacean acid metabolism), dark (module M00168, complete in this genome)]
1. Phosphoenolpyruvate + CO2 => Oxaloacetate. Orthophosphate + Oxaloacetate <=> H2O + Phosphoenolpyruvate + CO2 (R00345, EC 4.1.1.31). Catalysed by phosphoenolpyruvate carboxylase: BZ23_3726.
2. Oxaloacetate => (S)-Malate. (S)-Malate + NAD+ <=> Oxaloacetate + NADH + H+ (R00342, EC 1.1.1.37). Catalysed by malate dehydrogenase: mdh (BZ23_4104).

[Reductive pentose phosphate cycle (Calvin cycle) (module M00165, partly present)]
1. CO2 + D-Ribulose 1,5-bisphosphate => 3-Phospho-D-glycerate. Reaction R00024. No gene is listed for this step.
2. 3-Phospho-D-glycerate => 3-Phospho-D-glyceroyl phosphate. ATP + 3-Phospho-D-glycerate <=> ADP + 3-Phospho-D-glyceroyl phosphate (R01512, EC 2.7.2.3). Catalysed by phosphoglycerate kinase: BZ23_2760.
3. 3-Phospho-D-glyceroyl phosphate => D-Glyceraldehyde 3-phosphate. D-Glyceraldehyde 3-phosphate + Orthophosphate + NAD+ <=> 3-Phospho-D-glyceroyl phosphate + NADH + H+ (R01061, EC 1.2.1.12). Catalysed by glyceraldehyde 3-phosphate dehydrogenase (phosphorylating): gap (BZ23_1646).
4. D-Glyceraldehyde 3-phosphate <=> Glycerone phosphate (R01015, EC 5.3.1.1). Catalysed by triosephosphate isomerase (TIM): tpiA (BZ23_3697).
5. D-Glyceraldehyde 3-phosphate + Glycerone phosphate => D-Fructose 1,6-bisphosphate. D-Fructose 1,6-bisphosphate <=> Glycerone phosphate + D-Glyceraldehyde 3-phosphate (R01068, EC 4.1.2.13). Catalysed by fructose-bisphosphate aldolase, class II: fbaA (BZ23_2759), BZ23_3429.
6. D-Fructose 1,6-bisphosphate => D-Fructose 6-phosphate. D-Fructose 1,6-bisphosphate + H2O <=> D-Fructose 6-phosphate + Orthophosphate (R00762, EC 3.1.3.11). Catalysed by fructose-1,6-bisphosphatase II: glpX (BZ23_3701); fructose-1,6-bisphosphatase I: BZ23_4100.
7. D-Fructose 6-phosphate + D-Glyceraldehyde 3-phosphate <=> D-Erythrose 4-phosphate + D-Xylulose 5-phosphate (R01067, EC 2.2.1.1). Catalysed by transketolase: tkt (BZ23_2762), BZ23_291, BZ23_292.
8. D-Erythrose 4-phosphate + Glycerone phosphate => Sedoheptulose 1,7-bisphosphate. Sedoheptulose 1,7-bisphosphate <=> Glycerone phosphate + D-Erythrose 4-phosphate (R01829, EC 4.1.2.13). Catalysed by fructose-bisphosphate aldolase, class II: fbaA, BZ23_3429.
9. From the product of step 7: D-Erythrose 4-phosphate + D-Fructose 6-phosphate => Sedoheptulose 7-phosphate + D-Glyceraldehyde 3-phosphate. Sedoheptulose 7-phosphate + D-Glyceraldehyde 3-phosphate <=> D-Erythrose 4-phosphate + D-Fructose 6-phosphate (R08575, EC 2.2.1.2). Catalysed by transaldolase: tal (BZ23_84).
10. From the product of step 8: Sedoheptulose 1,7-bisphosphate => Sedoheptulose 7-phosphate. Reaction R01845. No gene is listed for this step.
11. Sedoheptulose 7-phosphate + D-Glyceraldehyde 3-phosphate <=> D-Ribose 5-phosphate + D-Xylulose 5-phosphate (R01641, EC 2.2.1.1). Catalysed by transketolase: tkt, BZ23_291, BZ23_292.
12. D-Ribose 5-phosphate <=> D-Ribulose 5-phosphate (R01056, EC 5.3.1.6). Catalysed by ribose 5-phosphate isomerase A: rpiA (BZ23_2754), rpiA (BZ23_930); ribose 5-phosphate isomerase B: rpiB (BZ23_254).
13. From the product of step 11: D-Xylulose 5-phosphate => D-Ribulose 5-phosphate. D-Ribulose 5-phosphate <=> D-Xylulose 5-phosphate (R01529, EC 5.1.3.1). Catalysed by ribulose-phosphate 3-epimerase: rpe (BZ23_3366).
14. D-Ribulose 5-phosphate => D-Ribulose 1,5-bisphosphate. ATP + D-Ribulose 5-phosphate <=> ADP + D-Ribulose 1,5-bisphosphate (R01523, EC 2.7.1.19). Catalysed by phosphoribulokinase: BZ23_3345.

[Further reactions]
- Oxaloacetate => Phosphoenolpyruvate. ATP + Oxaloacetate <=> ADP + Phosphoenolpyruvate + CO2 (R00341, EC 4.1.1.49). Catalysed by phosphoenolpyruvate carboxykinase (ATP): pckA (BZ23_3383).
- (S)-Malate <=> Pyruvate + CO2. (S)-Malate + NADP+ <=> Pyruvate + CO2 + NADPH + H+ (R00216, EC 1.1.1.40). Catalysed by malate dehydrogenase (oxaloacetate-decarboxylating)(NADP+): BZ23_2344.

[Modules complete in this genome]
- CAM (Crassulacean acid metabolism), dark (M00168)
